# C5-Branched dibasic acid metabolism - Mannheimia haemolytica D171
KEGG pathway mham00660
Organism: Mannheimia haemolytica D171 (Prokaryotes > Bacteria > other Gammaproteobacteria > Mannheimia)
Derived from the reference map by orthology, which does not show that the pathway is active here.
Class: Metabolism > Carbohydrate metabolism

Isoleucine biosynthesis, pyruvate => 2-oxobutanoate (module M00535, partly present):
Step 1: Pyruvate => (R)-2-Methylmalate. Reaction R07399. No gene is listed for this step.
Step 2: (R)-2-Methylmalate <=> 2-Methylmaleate. (R)-2-Methylmalate <=> 2-Methylmaleate + H2O (R03896, EC 4.2.1.35). Catalysed by 3-isopropylmalate/(R)-2-methylmalate dehydratase large subunit: J450_09415; 3-isopropylmalate/(R)-2-methylmalate dehydratase small subunit: leuD (J450_09410).
Step 3: 2-Methylmaleate <=> D-erythro-3-Methylmalate. 2-Methylmaleate + H2O <=> D-erythro-3-Methylmalate (R03898, EC 4.2.1.35). Catalysed by 3-isopropylmalate/(R)-2-methylmalate dehydratase large subunit: J450_09415; 3-isopropylmalate/(R)-2-methylmalate dehydratase small subunit: leuD.
Step 4: D-erythro-3-Methylmalate <=> 2-Oxobutanoate. 2-Oxobutanoate + CO2 + NADH + H+ <=> D-erythro-3-Methylmalate + NAD+ (R00994, EC 1.1.1.85). Catalysed by 3-isopropylmalate dehydrogenase: J450_01430.

Further reactions:
- Pyruvate => (S)-2-Acetolactate. (S)-2-Acetolactate + CO2 <=> 2 Pyruvate (R00226, EC 2.2.1.6). Catalysed by acetolactate synthase I/II/III large subunit: J450_00725, J450_09590; acetolactate synthase I/III small subunit: ilvH (J450_00720); acetolactate synthase II small subunit: J450_09585.
- Itaconate <=> Itaconyl-CoA. ATP + Itaconate + CoA <=> ADP + Orthophosphate + Itaconyl-CoA (R02404, EC 6.2.1.5). Catalysed by succinyl-CoA synthetase alpha subunit: J450_01535; succinyl-CoA synthetase beta subunit: sucC (J450_01530).
